Reactions with no subsystem in Vibrio parahaemolyticus RIMD 2210633 (part 2 of 2)
Subsystem of KBase model GCF_000196095.1, a genome-scale metabolic model of Vibrio parahaemolyticus RIMD 2210633. It holds 202 reactions and 191 genes.

93. 11-methyl-dodecanoyl-ACP:malonyl-[acyl-carrier-protein] C-acyltransferase (decarboxylating), EC 2.3.1.0
   Malonyl-acyl-carrierprotein- + 11-methyl-dodecanoyl-ACP => CO2 + ACP + 13-methyl-3-oxo-tetra-decanoyl-ACP  (cytosol)
   Genes: VP_RS19815 and fabF and VP_RS09995

94. 13-methyl-3-oxo-tetra-decanoyl-ACP:NADP+ oxidoreductase, EC 1.1.1.0
   NADPH + H+ + 13-methyl-3-oxo-tetra-decanoyl-ACP <=> NADP + 13-methyl-3-hydroxy-tetra-decanoyl-ACP  (cytosol)
   Genes: fabG and VP_RS21415

95. 13-methyl-3-hydroxy-tetra-decanoyl-ACP hydro-lyase, EC 4.2.1.0
   13-methyl-3-hydroxy-tetra-decanoyl-ACP => H2O + 13-methyl-trans-tetra-dec-2-enoyl-ACP  (cytosol)

96. 13-methyl-trans-tetra-dec-2-enoyl-ACP:NAD+ oxidoreductase (A-specific), EC 1.3.1.0
   NADH + H+ + 13-methyl-trans-tetra-dec-2-enoyl-ACP => NAD + 13-methyl-tetra-decanoyl-ACP  (cytosol)

97. 13-methyl-tetra-decanoyl-ACP:malonyl-[acyl-carrier-protein] C-acyltransferase (decarboxylating), EC 2.3.1.0
   Malonyl-acyl-carrierprotein- + 13-methyl-tetra-decanoyl-ACP => CO2 + ACP + 15-methyl-3-oxo-hexa-decanoyl-ACP  (cytosol)
   Genes: fabF and VP_RS19815 and VP_RS09995

98. 15-methyl-3-oxo-hexa-decanoyl-ACP:NADP+ oxidoreductase, EC 1.1.1.0
   NADPH + H+ + 15-methyl-3-oxo-hexa-decanoyl-ACP <=> NADP + 15-methyl-3-hydroxy-hexa-decanoyl-ACP  (cytosol)
   Genes: fabG and VP_RS21415

99. 15-methyl-3-hydroxy-hexa-decanoyl-ACP hydro-lyase, EC 4.2.1.0
   15-methyl-3-hydroxy-hexa-decanoyl-ACP => H2O + 15-methyl-trans-hexa-dec-2-enoyl-ACP  (cytosol)

100. 15-methyl-trans-hexa-dec-2-enoyl-ACP:NADP+ oxidoreductase (A-specific), EC 1.3.1.0
   NADPH + H+ + 15-methyl-trans-hexa-dec-2-enoyl-ACP => NADP + 15-methyl-hexa-decanoyl-ACP  (cytosol)

101. 4-methyl-3-oxo-pentanoyl-ACP:NADP+ oxidoreductase, EC 1.1.1.0
   NADPH + H+ + 4-methyl-3-oxo-pentanoyl-ACP <=> NADP + 4-methyl-3-hydroxy-pentanoyl-ACP  (cytosol)
   Genes: fabG and VP_RS21415

102. 4-methyl-3-oxo-hexanoyl-ACP:NADP+ oxidoreductase, EC 1.1.1.0
   NADPH + H+ + 4-methyl-3-oxo-hexanoyl-ACP <=> NADP + 4-methyl-3-hydroxy-hexanoyl-ACP  (cytosol)
   Genes: fabG and VP_RS21415

103. 4-methyl-3-hydroxy-hexanoyl-ACP hydro-lyase, EC 4.2.1.0
   4-methyl-3-hydroxy-hexanoyl-ACP => H2O + 4-methyl-trans-hex-2-enoyl-ACP  (cytosol)

104. 4-methyl-trans-hex-2-enoyl-ACP:NAD+ oxidoreductase (A-specific), EC 1.3.1.0
   NADH + H+ + 4-methyl-trans-hex-2-enoyl-ACP => NAD + 4-methyl-hexanoyl-ACP  (cytosol)

105. 4-methyl-hexanoyl-ACP:malonyl-[acyl-carrier-protein] C-acyltransferase (decarboxylating), EC 2.3.1.0
   Malonyl-acyl-carrierprotein- + 4-methyl-hexanoyl-ACP => CO2 + ACP + 6-methyl-3-oxo-octanoyl-ACP  (cytosol)
   Genes: VP_RS19815 and fabF and VP_RS09995

106. 6-methyl-3-oxo-octanoyl-ACP:NADP+ oxidoreductase, EC 1.1.1.0
   NADPH + H+ + 6-methyl-3-oxo-octanoyl-ACP <=> NADP + 6-methyl-3-hydroxy-octanoyl-ACP  (cytosol)
   Genes: fabG and VP_RS21415

107. 6-methyl-3-hydroxy-octanoyl-ACP hydro-lyase, EC 4.2.1.0
   6-methyl-3-hydroxy-octanoyl-ACP => H2O + 6-methyl-trans-oct-2-enoyl-ACP  (cytosol)

108. 6-methyl-trans-oct-2-enoyl-ACP:NAD+ oxidoreductase (A-specific), EC 1.3.1.0
   NADH + H+ + 6-methyl-trans-oct-2-enoyl-ACP => NAD + 6-methyl-octanoyl-ACP  (cytosol)

109. 6-methyl-octanoyl-ACP:malonyl-[acyl-carrier-protein] C-acyltransferase (decarboxylating), EC 2.3.1.0
   Malonyl-acyl-carrierprotein- + 6-methyl-octanoyl-ACP => CO2 + ACP + 8-methyl-3-oxo-decanoyl-ACP  (cytosol)
   Genes: fabF and VP_RS19815 and VP_RS09995

110. 8-methyl-3-oxo-decanoyl-ACP:NADP+ oxidoreductase, EC 1.1.1.0
   NADPH + H+ + 8-methyl-3-oxo-decanoyl-ACP <=> NADP + 8-methyl-3-hydroxy-decanoyl-ACP  (cytosol)
   Genes: fabG and VP_RS21415

111. 8-methyl-3-hydroxy-decanoyl-ACP hydro-lyase, EC 4.2.1.0
   8-methyl-3-hydroxy-decanoyl-ACP => H2O + 8-methyl-trans-dec-2-enoyl-ACP  (cytosol)

112. 8-methyl-trans-dec-2-enoyl-ACP:NAD+ oxidoreductase (A-specific), EC 1.3.1.0
   NADH + H+ + 8-methyl-trans-dec-2-enoyl-ACP => NAD + 8-methyl-decanoyl-ACP  (cytosol)

113. 8-methyl-decanoyl-ACP:malonyl-[acyl-carrier-protein] C-acyltransferase (decarboxylating), EC 2.3.1.0
   Malonyl-acyl-carrierprotein- + 8-methyl-decanoyl-ACP => CO2 + ACP + 10-methyl-3-oxo-dodecanoyl-ACP  (cytosol)
   Genes: fabF and VP_RS19815 and VP_RS09995

114. 10-methyl-3-oxo-dodecanoyl-ACP:NADP+ oxidoreductase, EC 1.1.1.0
   NADPH + H+ + 10-methyl-3-oxo-dodecanoyl-ACP <=> NADP + 10-methyl-3-hydroxy-dodecanoyl-ACP  (cytosol)
   Genes: fabG and VP_RS21415

115. 10-methyl-3-hydroxy-dodecanoyl-ACP hydro-lyase, EC 4.2.1.0
   10-methyl-3-hydroxy-dodecanoyl-ACP => H2O + 10-methyl-trans-dodec-2-enoyl-ACP  (cytosol)

116. 10-methyl-trans-dodec-2-enoyl-ACP:NADP+ oxidoreductase (A-specific), EC 1.3.1.0
   NADPH + H+ + 10-methyl-trans-dodec-2-enoyl-ACP => NADP + 10-methyl-dodecanoyl-ACP  (cytosol)

117. 10-methyl-dodecanoyl-ACP:malonyl-[acyl-carrier-protein] C-acyltransferase (decarboxylating), EC 2.3.1.0
   Malonyl-acyl-carrierprotein- + 10-methyl-dodecanoyl-ACP => CO2 + ACP + 12-methyl-3-oxo-tetra-decanoyl-ACP  (cytosol)
   Genes: fabF and VP_RS19815 and VP_RS09995

118. 12-methyl-3-oxo-tetra-decanoyl-ACP:NADP+ oxidoreductase, EC 1.1.1.0
   NADPH + H+ + 12-methyl-3-oxo-tetra-decanoyl-ACP <=> NADP + 12-methyl-3-hydroxy-tetra-decanoyl-ACP  (cytosol)
   Genes: fabG and VP_RS21415

119. 12-methyl-3-hydroxy-tetra-decanoyl-ACP hydro-lyase, EC 4.2.1.0
   12-methyl-3-hydroxy-tetra-decanoyl-ACP => H2O + 12-methyl-trans-tetra-dec-2-enoyl-ACP  (cytosol)

120. 12-methyl-trans-tetra-dec-2-enoyl-ACP:NAD+ oxidoreductase (A-specific), EC 1.3.1.0
   NADH + H+ + 12-methyl-trans-tetra-dec-2-enoyl-ACP => NAD + 12-methyl-tetra-decanoyl-ACP  (cytosol)

121. 12-methyl-tetra-decanoyl-ACP:malonyl-[acyl-carrier-protein] C-acyltransferase (decarboxylating), EC 2.3.1.0
   Malonyl-acyl-carrierprotein- + 12-methyl-tetra-decanoyl-ACP => CO2 + ACP + 14-methyl-3-oxo-hexa-decanoyl-ACP  (cytosol)
   Genes: fabF and VP_RS19815 and VP_RS09995

122. 14-methyl-3-oxo-hexa-decanoyl-ACP:NADP+ oxidoreductase, EC 1.1.1.0
   NADPH + H+ + 14-methyl-3-oxo-hexa-decanoyl-ACP <=> NADP + 14-methyl-3-hydroxy-hexa-decanoyl-ACP  (cytosol)
   Genes: fabG and VP_RS21415

123. 14-methyl-3-hydroxy-hexa-decanoyl-ACP hydro-lyase, EC 4.2.1.0
   14-methyl-3-hydroxy-hexa-decanoyl-ACP => H2O + 14-methyl-trans-hexa-dec-2-enoyl-ACP  (cytosol)

124. 14-methyl-trans-hexa-dec-2-enoyl-ACP:NADP+ oxidoreductase (A-specific), EC 1.3.1.0
   NADPH + H+ + 14-methyl-trans-hexa-dec-2-enoyl-ACP => NADP + 14-methyl-hexa-decanoyl-ACP  (cytosol)

125. citrate hydroxymutase, EC 4.2.1.3
   Citrate <=> Isocitrate  (cytosol)
   Genes: acnB

126. (S,S)-Butane-2,3-diol:NAD+ oxidoreductase
   NAD + (S,S)-2,3-Butanediol <=> NADH + H+ + (S)-Acetoin  (cytosol)
   Genes: VP_RS17080 and VP_RS22775

127. DNA replication
   => DNA replication  (cytosol)
   Genes: topA and dnaA and priA and ligA and dnaG and dnaN and dnaX and gyrB and gyrA and parC and dnaE and uvrD and holA and parE and VP_RS13290 and VP_RS09955

128. rxn12008, EC 2.5.1.-
   Isopentenyldiphosphate + all-trans-Heptaprenyl diphosphate => PPi + H+ + Farnesylfarnesylgeraniol  (cytosol)
   Genes: ispB

129. aminopeptidase, EC 3.4.13.18
   H2O + gly-asp-L <=> Glycine + L-Aspartate  (cytosol)
   Genes: map or pepA or pepN or VP_RS03215 or VP_RS13655 or pepB or VP_RS13655

130. Gly-Phe aminopeptidase, EC 3.4.11.2
   H2O + Gly-Phe <=> Glycine + L-Phenylalanine  (cytosol)
   Genes: map or pepA or pepN or VP_RS03215 or VP_RS13655 or pepB or VP_RS13655

131. aminopeptidase, EC 3.4.13.18
   H2O + L-alanylglycine <=> Glycine + L-Alanine  (cytosol)
   Genes: map or pepA or pepN or VP_RS03215 or VP_RS13655 or pepB or VP_RS13655

132. Gly-Try aminopeptidase, EC 3.4.11.2
   H2O + Gly-Tyr <=> Glycine + L-Tyrosine  (cytosol)
   Genes: map or pepA or pepN or VP_RS03215 or VP_RS13655 or pepB or VP_RS13655

133. aminopeptidase, EC 3.4.13.18
   H2O + Gly-Gln <=> Glycine + L-Glutamine  (cytosol)
   Genes: map or pepA or pepN or VP_RS03215 or VP_RS13655 or pepB or VP_RS13655

134. Gly-Cys aminopeptidase, EC 3.4.11.2
   H2O + Gly-Cys <=> Glycine + L-Cysteine  (cytosol)
   Genes: map or pepA or pepN or VP_RS03215 or VP_RS13655 or pepB or VP_RS13655

135. methionyl aminopeptidase
   H2O + gly-glu-L <=> L-Glutamate + Glycine  (cytosol)
   Genes: map or pepA or pepN or VP_RS03215 or VP_RS13655 or pepB or VP_RS13655

136. 10-Formyltetrahydrofolate:L-glutamate ligase (ADP-forming), EC 6.3.2.12, 6.3.2.17
   ATP + L-Glutamate + 10-Formyltetrahydrofolate => ADP + Phosphate + H+ + 10-Formyl-THF-L-glutamate  (cytosol)
   Genes: folC

137. methionyl aminopeptidase
   H2O + ala-L-glu-L <=> L-Glutamate + L-Alanine  (cytosol)
   Genes: map or pepA or pepN or VP_RS03215 or VP_RS13655 or pepB or VP_RS13655

138. 4-Hydroxy-L-glutamate:2-oxoglutarate aminotransferase, EC 2.6.1.23
   2-Oxoglutarate + 4-Hydroxy-L-glutamate <=> L-Glutamate + 4-Hydroxy-2-oxoglutarate  (cytosol)
   Genes: VP_RS09230 and VP_RS04520 and VP_RS19660

139. gamma-glutamyltranspeptidase family protein, EC 2.3.2.2
   L-Glutamate + H+ + L-3-Cyanoalanine => H2O + CO2 + gamma-Glutamyl-3-aminopropiononitrile  (cytosol)
   Genes: ggt

140. methionyl aminopeptidase
   H2O + ala-L-Thr-L <=> L-Alanine + L-Threonine  (cytosol)
   Genes: map or pepA or pepN or VP_RS03215 or VP_RS13655 or pepB or VP_RS13655

141. aminopeptidase, EC 3.4.13.18
   H2O + Ala-Gln <=> L-Alanine + L-Glutamine  (cytosol)
   Genes: map or pepA or pepN or VP_RS03215 or VP_RS13655 or pepB or VP_RS13655

142. aminopeptidase, EC 3.4.13.18
   H2O + ala-L-asp-L <=> L-Alanine + L-Aspartate  (cytosol)
   Genes: map or pepA or pepN or VP_RS03215 or VP_RS13655 or pepB or VP_RS13655

143. aminopeptidase, EC 3.4.13.18
   H2O + Ala-His <=> L-Alanine + L-Histidine  (cytosol)
   Genes: map or pepA or pepN or VP_RS03215 or VP_RS13655 or pepB or VP_RS13655

144. methionyl aminopeptidase
   H2O + H+ + met-L-ala-L <=> L-Alanine + L-Methionine  (cytosol)
   Genes: map or pepA or pepN or VP_RS03215 or VP_RS13655 or pepB or VP_RS13655

145. aminopeptidase, EC 3.4.13.18
   H2O + Gly-Met <=> Glycine + L-Methionine  (cytosol)
   Genes: map or pepA or pepN or VP_RS03215 or VP_RS13655 or pepB or VP_RS13655

146. Gly-Leu aminopeptidase, EC 3.4.11.2
   H2O + Gly-Leu <=> Glycine + L-Leucine  (cytosol)
   Genes: map or pepA or pepN or VP_RS03215 or VP_RS13655 or pepB or VP_RS13655

147. methionyl aminopeptidase
   H2O + gly-asn-L <=> Glycine + L-Asparagine  (cytosol)
   Genes: map or pepA or pepN or VP_RS03215 or VP_RS13655 or pepB or VP_RS13655

148. L-phenylalanine,tetrahydrobiopterin:oxygen oxidoreductase(4-hydroxylating), EC 1.14.16.1
   O2 + L-Phenylalanine + Tetrahydrobiopterin => L-Tyrosine + 4a-Hydroxytetrahydrobiopterin  (cytosol)
   Genes: phhA

149. 4a-hydroxytetrahydrobiopterin hydro-lyase, EC 4.2.1.96
   4a-Hydroxytetrahydrobiopterin <=> H2O + Dihydrobiopterin  (cytosol)
   Genes: VP_RS17980

150. Methyltransferase, EC 2.1.1.-
   S-Adenosyl-homocysteine + H+ + 5-Methyltetrahydropteroyltri-L-glutamate <=> S-Adenosyl-L-methionine + Tetrahydropteroyltri-L-glutamate  (cytosol)
   Genes: metE and VP_RS09675

151. Spermidine synthase
   S-Adenosyl-L-methionine + Putrescine => CO2 + 5-Methylthioadenosine + Spermidine  (cytosol)

152. S-Adenosyl-L-methionine hydrolase, EC 3.3.1.2
   H+ + 5-Methylthioadenosine + L-Homoserine => H2O + S-Adenosyl-L-methionine  (cytosol)

153. 4-methyl-pentanoyl-ACP:malonyl-[acyl-carrier-protein] C-acyltransferase (decarboxylating), EC 2.3.1.0
   Malonyl-acyl-carrierprotein- + 4-methyl-pentanoyl-ACP => CO2 + ACP + 6-methyl-3-oxo-heptanoyl-ACP  (cytosol)
   Genes: fabF and VP_RS19815 and VP_RS09995

154. 6-methyl-3-oxo-heptanoyl-ACP:NADP+ oxidoreductase, EC 1.1.1.0
   NADPH + H+ + 6-methyl-3-oxo-heptanoyl-ACP <=> NADP + 6-methyl-3-hydroxy-heptanoyl-ACP  (cytosol)
   Genes: fabG and VP_RS21415

155. NAD kinase (dTTP), EC 2.7.1.23
   NAD + TTP <=> NADP + H+ + dTDP  (cytosol)
   Genes: nadK

156. methionyl aminopeptidase
   H2O + gly-pro-L => Glycine + L-Proline  (cytosol)
   Genes: map or pepA or pepN or VP_RS03215 or VP_RS13655 or pepB or VP_RS13655

157. (S)-2-methylbutanoyl-CoA:oxygen 2,3-oxidoreductase, EC 1.3.99.2
   O2 + 2 2-Methylbutyryl-CoA => 2 H2O + 2 Tiglyl-CoA  (cytosol)
   Genes: fadE and VP_RS05975

158. FACOAL150(anteiso), EC 6.2.1.3
   ATP + CoA + fa4 => PPi + AMP + fa4coa  (cytosol)
   Genes: VP_RS11760 and VP_RS01695 and VP_RS08335 and VP_RS09555 and fadD and VP_RS20690

159. 6-methyl-heptanoyl-ACP:malonyl-[acyl-carrier-protein] C-acyltransferase (decarboxylating), EC 2.3.1.0
   Malonyl-acyl-carrierprotein- + 6-methyl-heptanoyl-ACP => CO2 + ACP + 8-methyl-3-oxo-nonanoyl-ACP  (cytosol)
   Genes: fabF and VP_RS19815 and VP_RS09995

160. 8-methyl-3-oxo-nonanoyl-ACP:NADP+ oxidoreductase, EC 1.1.1.0
   NADPH + H+ + 8-methyl-3-oxo-nonanoyl-ACP <=> NADP + 8-methyl-3-hydroxy-nonanoyl-ACP  (cytosol)
   Genes: fabG and VP_RS21415

161. NCAIR synthetase and NCAIR mutase
   ATP + H2CO3 + AIR => ADP + Phosphate + H+ + 5'-Phosphoribosyl-4-carboxy-5-aminoimidazole  (cytosol)
   Genes: purE and VP_RS15065

162. 4-amino-5-hydroxymethyl-2-methylpyrimidine synthetase
   H2O + AIR <=> 0.5 O2 + Phosphate + H+ + Glycolaldehyde + Toxopyrimidine  (cytosol)
   Genes: thiC

163. Acetyl-CoA:carbon-dioxide ligase (ADP-forming), EC 6.4.1.2
   Acetyl-CoA + Carboxybiotin-carboxyl-carrier protein => Malonyl-CoA + Holo-[carboxylase]  (cytosol)
   Genes: accA and accD and accD

164. guanylate kinase (GMP:dATP)
   H+ + dATP + GMP <=> GDP + dADP  (cytosol)
   Genes: gmk

165. RNA transcription
   => RNA transcription  (cytosol)
   Genes: trmD and rnc and rpoB and nusA and rnpA and VP_RS01380 and rpoD and rpoC and VP_RS01980 and mnmC

166. Ferrocytochrome-c:oxygen oxidoreductase, EC 1.7.2.1, 1.9.3.1
   O2 + 4 H+ + 4 Cytochrome c2+ <=> 2 H2O + 4 Cytochrome c3+  (cytosol)
   Genes: coxB or ccoP or ctaD or VP_RS07460 or ccoO or ccoN or VP_RS17800

167. aldehyde dehydrogenase (aminoacetaldehyde, NAD)
   H2O + NAD + Aminoacetaldehyde => NADH + Glycine + 2 H+  (cytosol)
   Genes: VP_RS18825 and exaC

168. aminopeptidase, EC 3.4.13.18
   H2O + Ala-Leu => L-Alanine + L-Leucine  (cytosol)
   Genes: map or pepA or pepN or VP_RS03215 or VP_RS13655 or pepB or VP_RS13655

169. FACOAL170(anteiso), EC 6.2.1.3
   ATP + CoA + fa12 => PPi + AMP + fa12coa  (cytosol)
   Genes: VP_RS11760 and VP_RS01695 and VP_RS08335 and VP_RS09555 and fadD and VP_RS20690

170. 2-octaprenyl-6-methoxyphenol hydroxylase
   O2 + 2-Octaprenyl-6-methoxyphenol => H2O + 2-Octaprenyl-6-methoxy-1,4-benzoquinone  (cytosol)
   Genes: ubiH

171. Protein biosynthesis
   => Protein biosynthesis  (cytosol)
   Genes: pheT and aspS and rpsU and metG and fmt and rpmB and rplM and cysS and rpmG and rpsE and rpmI and rpsL and rpsJ and rpsO and thrS and rplJ and rpsD and tyrS and rplU and trpS and lysS and tilS and VP_RS12980 and rplT and rplE and rplN and alaS and rplP and rplO and rpsB and rpmJ and gltX and rplL and rpsM and serS and rplS and hisS and rplQ and rplC and rpsI and rplD and rpsT and rpmA and rpsK and rplA and rpmF and glyS and rplR and rpmH and rpsS and rplV and rpsC and rpmD and rpsR and rplX and rpsQ and VP_RS11315 and rplF and glyQ and rplW and rpsG and leuS and ileS and trpS and rpsF and rpsH and rpsN and rpmE and argS and rpsP and rpmC and tyrS and rplB and pheS and asnS and rplI

172. 12-methyl-tridecanoyl-ACP:malonyl-[acyl-carrier-protein] C-acyltransferase (decarboxylating), EC 2.3.1.0
   Malonyl-acyl-carrierprotein- + 12-methyl-tridecanoyl-ACP => CO2 + ACP + 14-methyl-3-oxo-pentadecanoyl-ACP  (cytosol)
   Genes: fabF and VP_RS19815 and VP_RS09995

173. 14-methyl-3-oxo-pentadecanoyl-ACP:NADP+ oxidoreductase, EC 1.1.1.0
   NADPH + H+ + 14-methyl-3-oxo-pentadecanoyl-ACP <=> NADP + 14-methyl-3-hydroxy-pentadecanoyl-ACP  (cytosol)
   Genes: fabG and VP_RS21415

174. Adenosine 3',5'-bisphosphate 3'-phosphohydrolase, EC 3.1.3.7
   H2O + Adenosine 3-5-bisphosphate => Phosphate + AMP  (cytosol)
   Genes: cysQ

175. 2-Acetolactate methylmutase, EC 5.4.99.3
   ALCTT <=> 2-Oxo-3-hydroxyisovalerate  (cytosol)
   Genes: ilvC

176. 3-Oxooctodecanoyl-ACP:malonyl-[acyl-carrier-protein] C-acyltransferase (decarboxylating), EC 2.3.1.0
   hexadecanoyl-acp + Malonyl-acyl-carrierprotein- => CO2 + ACP + 3-Oxooctodecanoyl-ACP  (cytosol)
   Genes: fabF and VP_RS19815 and VP_RS09995

177. 3-Hydroxyoctodecanoyl-ACP:NADP+ oxidoreductase, EC 1.1.1.0
   NADPH + H+ + 3-Oxooctodecanoyl-ACP <=> NADP + 3-Hydroxyoctodecanoyl-ACP  (cytosol)
   Genes: fabG and VP_RS21415

178. rxn04132
   H2O + 5-Hydroxyisourate => CO2 + H+ + (R)-Allantoin  (cytosol)

179. D-mannose-6-phosphate aldose-ketose-isomerase, EC 5.3.1.8
   D-mannose-6-phosphate <=> D-fructose-6-phosphate  (cytosol)
   Genes: manA and manA

180. D-glucose-6-phosphate aldose-ketose-isomerase, EC 5.3.1.9
   D-glucose-6-phosphate <=> D-fructose-6-phosphate  (cytosol)
   Genes: pgi

181. FACOAL140(ISO), EC 6.2.1.3
   ATP + CoA + fa1 => PPi + AMP + fa1coa  (cytosol)
   Genes: VP_RS11760 and VP_RS01695 and VP_RS08335 and VP_RS09555 and fadD and VP_RS20690

182. Glycerone phosphate phosphohydrolase (alkaline optimum), EC 3.1.3.1, 3.1.3.2
   H2O + Glycerone-phosphate => Phosphate + Glycerone  (cytosol)
   Genes: VP_RS10510 and VP_RS20315 and VP_RS17985 and VP_RS22960

183. glycerol-3-phosphate: acyl-coa acyltransferase (16:0), EC 2.3.1.15
   H+ + Glycerol-3-phosphate + Palmitoyl-CoA => CoA + 1-hexadecanoyl-sn-glycerol 3-phosphate  (cytosol)
   Genes: plsB or (plsX and plsY)

184. palmitoyl-1-acylglycerol-3-phosphate O-acyltransferase, EC 2.3.1.51
   Palmitoyl-CoA + 1-hexadecanoyl-sn-glycerol 3-phosphate => CoA + 1,2-dihexadecanoyl-sn-glycerol 3-phosphate  (cytosol)
   Genes: VP_RS04565 and VP_RS13035 and VP_RS21140

185. FACOAL170(ISO), EC 6.2.1.3
   ATP + CoA + fa11 => PPi + AMP + fa11coa  (cytosol)
   Genes: VP_RS11760 and VP_RS01695 and VP_RS08335 and VP_RS09555 and fadD and VP_RS20690

186. FACOAL150(ISO), EC 6.2.1.3
   ATP + CoA + fa3 => PPi + AMP + fa3coa  (cytosol)
   Genes: VP_RS11760 and VP_RS01695 and VP_RS08335 and VP_RS09555 and fadD and VP_RS20690

187. Dihydrolipoamide:NAD+ oxidoreductase, EC 1.8.1.4
   NAD + Dihydrolipoamide <=> NADH + H+ + Lipoamide  (cytosol)
   Genes: lpdA

188. 6-phospho-beta-D-glucosyl-(1->4)-D-glucose 6-phosphoglucohydrolase, EC 3.2.1.86
   H2O + cellobiose 6-phoshate => D-Glucose + D-glucose-6-phosphate  (cytosol)
   Genes: VP_RS23260 and VP_RS12915 and VP_RS16150

189. 1,4-alpha-glucan-branching enzyme
   Phosphate + Glycogen <=> Glucose-1-phosphate + glycogen(n-1)  (cytosol)
   Genes: VP_RS22915

190. rxn04133
   H2O + 5-Hydroxyisourate => CO2 + H+ + Allantoin  (cytosol)

191. Acetamide amidohydrolase, EC 3.5.1.4
   H2O + Acetamide => NH3 + Acetate  (cytosol)
   Genes: VP_RS01010

192. 8-methyl-nonanoyl-ACP:malonyl-[acyl-carrier-protein] C-acyltransferase (decarboxylating), EC 2.3.1.0
   Malonyl-acyl-carrierprotein- + 8-methyl-nonanoyl-ACP => CO2 + ACP + 10-methyl-3-oxo-undecanoyl-ACP  (cytosol)
   Genes: VP_RS19815 and fabF and VP_RS09995

193. 10-methyl-3-oxo-undecanoyl-ACP:NADP+ oxidoreductase, EC 1.1.1.0
   NADPH + H+ + 10-methyl-3-oxo-undecanoyl-ACP <=> NADP + 10-methyl-3-hydroxy-undecanoyl-ACP  (cytosol)
   Genes: fabG and VP_RS21415

194. protein-dithiol:NADP+ oxidoreductase, EC 1.8.1.8
   NADP + Protein dithiol <=> NADPH + H+ + Protein disulfide  (cytosol)
   Genes: VP_RS14095

195. Cystathionine L-homocysteine-lyase (deaminating), EC 4.4.1.8
   H2O + Cystathionine => NH3 + Pyruvate + Homocysteine  (cytosol)
   Genes: VP_RS05745

196. 2-Acetolactate pyruvate-lyase (carboxylating), EC 2.2.1.6
   TPP + ALCTT <=> Pyruvate + 2-Hydroxyethyl-ThPP  (cytosol)
   Genes: ilvN and VP_RS01700 and ilvG and ilvM

197. (S)-2-Aceto-2-hydroxybutanoate pyruvate-lyase (carboxylating), EC 2.2.1.6
   2-Oxobutyrate + 2-Hydroxyethyl-ThPP <=> TPP + 2-Aceto-2-hydroxybutanoate  (cytosol)
   Genes: ilvN and VP_RS01700 and ilvG and ilvM

198. 2-Methylpropanoyl-CoA:oxygen 2,3-oxidoreductase, EC 1.3.99.2
   O2 + 2 Isobutyryl-CoA => 2 H2O + 2 Methacrylyl-CoA  (cytosol)
   Genes: fadE and VP_RS05975

199. 10-methyl-undecanoyl-ACP:malonyl-[acyl-carrier-protein] C-acyltransferase (decarboxylating), EC 2.3.1.0
   Malonyl-acyl-carrierprotein- + 10-methyl-undecanoyl-ACP => CO2 + ACP + 12-methyl-3-oxo-tridecanoyl-ACP  (cytosol)
   Genes: fabF and VP_RS19815 and VP_RS09995

200. 12-methyl-3-oxo-tridecanoyl-ACP:NADP+ oxidoreductase, EC 1.1.1.0
   NADPH + H+ + 12-methyl-3-oxo-tridecanoyl-ACP <=> NADP + 12-methyl-3-hydroxy-tridecanoyl-ACP  (cytosol)
   Genes: fabG and VP_RS21415

201. peptide-methionine:thioredoxin-disulfide S-oxidoreductase, EC 1.8.4.12
   H2O + trdox + Peptide-L-methionine <=> trdrd + Peptide-L-methionine (R)-S-oxide  (cytosol)
   Genes: msrB and msrB

202. hydrogen peroxide reductase (thioredoxin), EC 1.11.1.-
   H2O2 + trdrd => 2 H2O + trdox  (cytosol)
   Genes: trxA and VP_RS10285